# Metabolic pathways - Lysinibacillus sp. Ag94 (part 2 of 4)
KEGG pathway lyq01100
Organism: Lysinibacillus sp. Ag94 (Prokaryotes > Bacteria > Bacilli > Lysinibacillus)
Derived from the reference map by orthology, which does not show that the pathway is active here.
Only part of this genome's gene assignments is listed here.

[Cobalamin biosynthesis, cobyrinate a,c-diamide => cobalamin (module M00122, complete in this genome)]
Alternative to steps 3-4: Adenosyl cobyrinate hexaamide <=> Adenosyl cobinamide phosphate. Adenosyl cobyrinate hexaamide + D-1-Aminopropan-2-ol O-phosphate + ATP <=> Adenosyl cobinamide phosphate + ADP + Orthophosphate (R06529, EC 6.3.1.10). Catalysed by adenosylcobinamide-phosphate synthase: cbiB.
(5) Adenosyl cobinamide phosphate <=> Adenosine-GDP-cobinamide. Reaction R05222.
(6) New starting compound: Dimethylbenzimidazole <=> N1-(5-Phospho-alpha-D-ribosyl)-5,6-dimethylbenzimidazole. Nicotinate D-ribonucleotide + Dimethylbenzimidazole <=> Nicotinate + N1-(5-Phospho-alpha-D-ribosyl)-5,6-dimethylbenzimidazole + H+ (R04148, EC 2.4.2.21). Catalysed by nicotinate-nucleotide--dimethylbenzimidazole phosphoribosyltransferase: cobT (MY533_05285).
(7) N1-(5-Phospho-alpha-D-ribosyl)-5,6-dimethylbenzimidazole <=> alpha-Ribazole. N1-(5-Phospho-alpha-D-ribosyl)-5,6-dimethylbenzimidazole + H2O <=> alpha-Ribazole + Orthophosphate (R04594, EC 3.1.3.73). Catalysed by alpha-ribazole phosphatase: MY533_09510.
(8) Adenosine-GDP-cobinamide + alpha-Ribazole <=> Cobamide coenzyme. Cobamide coenzyme + GMP <=> Adenosine-GDP-cobinamide + alpha-Ribazole (R05223, EC 2.7.8.26). Catalysed by adenosylcobinamide-GDP ribazoletransferase: cobS (MY533_09505).

[Biotin biosynthesis, pimeloyl-ACP/CoA => biotin (module M00123, complete in this genome)]
(1) Pimeloyl-[acyl-carrier protein] <=> 8-Amino-7-oxononanoate. Pimeloyl-[acyl-carrier protein] + L-Alanine <=> 8-Amino-7-oxononanoate + Acyl-carrier protein + CO2 (R10124, EC 2.3.1.47). Catalysed by 8-amino-7-oxononanoate synthase: bioF (MY533_10710).
(2) New starting compound: Pimeloyl-CoA <=> 8-Amino-7-oxononanoate. Pimeloyl-CoA + L-Alanine <=> 8-Amino-7-oxononanoate + CoA + CO2 (R03210, EC 2.3.1.47). Catalysed by 8-amino-7-oxononanoate synthase: bioF.
(3) 8-Amino-7-oxononanoate <=> 7,8-Diaminononanoate. S-Adenosyl-L-methionine + 8-Amino-7-oxononanoate <=> S-Adenosyl-4-methylthio-2-oxobutanoate + 7,8-Diaminononanoate (R03231, EC 2.6.1.62). Catalysed by adenosylmethionine---8-amino-7-oxononanoate aminotransferase: bioA (MY533_13315).
(4) 7,8-Diaminononanoate <=> Dethiobiotin. ATP + 7,8-Diaminononanoate + CO2 <=> ADP + Orthophosphate + Dethiobiotin (R03182, EC 6.3.3.3). Catalysed by dethiobiotin synthetase: bioD (MY533_13320).
(5) Dethiobiotin <=> Biotin. Dethiobiotin + Sulfur donor + 2 S-Adenosyl-L-methionine + 2 e- + 2 H+ <=> Biotin + 2 L-Methionine + 2 5'-Deoxyadenosine (R01078, EC 2.8.1.6). Catalysed by biotin synthase: bioB (MY533_13305).

[UDP-MurNAc biosynthesis, Fru-6P => UDP-MurNAc (module M00995, complete in this genome)]
(1) D-Fructose 6-phosphate <=> D-Glucosamine 6-phosphate. Reaction R00768.
(2) D-Glucosamine 6-phosphate <=> alpha-D-Glucosamine 1-phosphate. alpha-D-Glucosamine 1-phosphate <=> D-Glucosamine 6-phosphate (R02060, EC 5.4.2.10). Catalysed by phosphoglucosamine mutase: glmM (MY533_21050).
(3) alpha-D-Glucosamine 1-phosphate <=> N-Acetyl-alpha-D-glucosamine 1-phosphate. Acetyl-CoA + alpha-D-Glucosamine 1-phosphate <=> CoA + N-Acetyl-alpha-D-glucosamine 1-phosphate (R05332, EC 2.3.1.157). Catalysed by bifunctional UDP-N-acetylglucosamine pyrophosphorylase / glucosamine-1-phosphate N-acetyltransferase: glmU (MY533_00315).
(4) N-Acetyl-alpha-D-glucosamine 1-phosphate <=> UDP-N-acetyl-alpha-D-glucosamine. UTP + N-Acetyl-alpha-D-glucosamine 1-phosphate <=> Diphosphate + UDP-N-acetyl-alpha-D-glucosamine (R00416, EC 2.7.7.23). Catalysed by bifunctional UDP-N-acetylglucosamine pyrophosphorylase / glucosamine-1-phosphate N-acetyltransferase: glmU.
(5) UDP-N-acetyl-alpha-D-glucosamine <=> UDP-N-acetyl-3-(1-carboxyvinyl)-D-glucosamine. Reaction R00660.
(6) UDP-N-acetyl-3-(1-carboxyvinyl)-D-glucosamine <=> UDP-N-acetylmuramate. UDP-N-acetylmuramate + NAD+ <=> UDP-N-acetyl-3-(1-carboxyvinyl)-D-glucosamine + NADH + H+ (R03191, EC 1.3.1.98). Catalysed by UDP-N-acetylmuramate dehydrogenase: murB (MY533_19945). Alternatively: UDP-N-acetylmuramate + NADP+ <=> UDP-N-acetyl-3-(1-carboxyvinyl)-D-glucosamine + NADPH + H+ (R03192, EC 1.3.1.98). Catalysed by UDP-N-acetylmuramate dehydrogenase: murB.

[Ornithine biosynthesis, glutamate => ornithine (module M00028, complete in this genome)]
(1) L-Glutamate <=> N-Acetyl-L-glutamate. Acetyl-CoA + L-Glutamate <=> CoA + N-Acetyl-L-glutamate (R00259, EC 2.3.1.1). Catalysed by glutamate N-acetyltransferase / amino-acid N-acetyltransferase: argJ (MY533_17045).
(2) N-Acetyl-L-glutamate <=> N-Acetyl-L-glutamate 5-phosphate. ATP + N-Acetyl-L-glutamate <=> ADP + N-Acetyl-L-glutamate 5-phosphate (R02649, EC 2.7.2.8). Catalysed by acetylglutamate kinase: argB (MY533_17040).
(3) N-Acetyl-L-glutamate 5-phosphate <=> N-Acetyl-L-glutamate 5-semialdehyde. N-Acetyl-L-glutamate 5-semialdehyde + Orthophosphate + NADP+ <=> N-Acetyl-L-glutamate 5-phosphate + NADPH + H+ (R03443, EC 1.2.1.38). Catalysed by N-acetyl-gamma-glutamyl-phosphate reductase: argC (MY533_17050).
(4) N-Acetyl-L-glutamate 5-semialdehyde <=> N-Acetylornithine. Reaction R02283.
(5) N-Acetylornithine <=> L-Ornithine. N-Acetylornithine + L-Glutamate <=> L-Ornithine + N-Acetyl-L-glutamate (R02282, EC 2.3.1.35). Catalysed by glutamate N-acetyltransferase / amino-acid N-acetyltransferase: argJ.

[Pyrimidine degradation, uracil => beta-alanine, thymine => 3-aminoisobutanoate (module M00046, complete in this genome)]
(1) Uracil <=> 5,6-Dihydrouracil. 5,6-Dihydrouracil + NAD+ <=> Uracil + NADH + H+ (R00977, EC 1.3.1.1). Catalysed by dihydropyrimidine dehydrogenase (NAD+) subunit PreA: preA (MY533_06755).
(2) 5,6-Dihydrouracil <=> 3-Ureidopropionate. 5,6-Dihydrouracil + H2O <=> 3-Ureidopropionate (R02269, EC 3.5.2.2). Catalysed by dihydropyrimidinase: hydA (MY533_06745).
(3) 3-Ureidopropionate <=> beta-Alanine. Reaction R00905.
(4) New starting compound: Thymine <=> (R)-5,6-Dihydrothymine. (R)-5,6-Dihydrothymine + NAD+ <=> Thymine + NADH + H+ (R11026, EC 1.3.1.1). Catalysed by dihydropyrimidine dehydrogenase (NAD+) subunit PreA: preA.
(5) (R)-5,6-Dihydrothymine <=> (R)-3-Ureidoisobutyrate. (R)-5,6-Dihydrothymine + H2O <=> (R)-3-Ureidoisobutyrate (R03055, EC 3.5.2.2). Catalysed by dihydropyrimidinase: hydA.
(6) (R)-3-Ureidoisobutyrate <=> (R)-3-Amino-2-methylpropanoate. Reaction R04666.

[Thiamine salvage pathway, HMP/HET => TMP (module M00899, complete in this genome)]
(1) 5-(2-Hydroxyethyl)-4-methylthiazole <=> 4-Methyl-5-(2-phosphooxyethyl)thiazole. ATP + 5-(2-Hydroxyethyl)-4-methylthiazole <=> ADP + 4-Methyl-5-(2-phosphooxyethyl)thiazole (R04448, EC 2.7.1.50). Catalysed by hydroxyethylthiazole kinase: thiM (MY533_16935).
(2) New starting compound: 4-Amino-5-hydroxymethyl-2-methylpyrimidine <=> 4-Amino-2-methyl-5-(phosphooxymethyl)pyrimidine. ATP + 4-Amino-5-hydroxymethyl-2-methylpyrimidine <=> ADP + 4-Amino-2-methyl-5-(phosphooxymethyl)pyrimidine (R03471, EC 2.7.1.49). Catalysed by hydroxymethylpyrimidine/phosphomethylpyrimidine kinase: thiD (MY533_16940).
(3) 4-Amino-2-methyl-5-(phosphooxymethyl)pyrimidine <=> 4-Amino-5-hydroxymethyl-2-methylpyrimidine diphosphate. ATP + 4-Amino-2-methyl-5-(phosphooxymethyl)pyrimidine <=> ADP + 4-Amino-5-hydroxymethyl-2-methylpyrimidine diphosphate (R04509, EC 2.7.4.7). Catalysed by hydroxymethylpyrimidine/phosphomethylpyrimidine kinase: thiD.
(4) 4-Amino-5-hydroxymethyl-2-methylpyrimidine diphosphate + 4-Methyl-5-(2-phosphooxyethyl)thiazole <=> Thiamin monophosphate. 4-Amino-5-hydroxymethyl-2-methylpyrimidine diphosphate + 4-Methyl-5-(2-phosphooxyethyl)thiazole <=> Diphosphate + Thiamin monophosphate (R03223, EC 2.5.1.3). Catalysed by thiamine-phosphate pyrophosphorylase: thiE (MY533_16945).

[Assimilatory sulfate reduction, sulfate => H2S (module M00176, complete in this genome)]
(1) Sulfate <=> Adenylyl sulfate. ATP + Sulfate <=> Diphosphate + Adenylyl sulfate (R00529, EC 2.7.7.4). Catalysed by sulfate adenylyltransferase: sat (MY533_17715).
(2) Adenylyl sulfate <=> 3'-Phosphoadenylyl sulfate. ATP + Adenylyl sulfate <=> ADP + 3'-Phosphoadenylyl sulfate (R00509, EC 2.7.1.25). Catalysed by adenylylsulfate kinase: cysC (MY533_17710).
(3) 3'-Phosphoadenylyl sulfate <=> Sulfite. Reaction R02021.
(4) Sulfite <=> Hydrogen sulfide. Hydrogen sulfide + 3 NADP+ + 3 H2O <=> Sulfite + 3 NADPH + 3 H+ (R00858, EC 1.8.1.2). Catalysed by sulfite reductase (NADPH) hemoprotein beta-component: cysI (MY533_17750).

[Leucine biosynthesis, 2-oxoisovalerate => 2-oxoisocaproate (module M00432, complete in this genome)]
(1) 3-Methyl-2-oxobutanoic acid + Acetyl-CoA <=> alpha-Isopropylmalate. Reaction R01213.
(2) alpha-Isopropylmalate => (2R,3S)-3-Isopropylmalate. alpha-Isopropylmalate <=> 2-Isopropylmaleate + H2O (R03968, EC 4.2.1.33). Catalysed by 3-isopropylmalate/(R)-2-methylmalate dehydratase large subunit: leuC (MY533_12740); 3-isopropylmalate/(R)-2-methylmalate dehydratase small subunit: leuD (MY533_12735). Then: (2R,3S)-3-Isopropylmalate <=> 2-Isopropylmaleate + H2O (R04001, EC 4.2.1.33). Catalysed by 3-isopropylmalate/(R)-2-methylmalate dehydratase large subunit: leuC; 3-isopropylmalate/(R)-2-methylmalate dehydratase small subunit: leuD.
(3) (2R,3S)-3-Isopropylmalate <=> 4-Methyl-2-oxopentanoate. (2R,3S)-3-Isopropylmalate + NAD+ <=> (2S)-2-Isopropyl-3-oxosuccinate + NADH + H+ (R04426, EC 1.1.1.85). Catalysed by 3-isopropylmalate dehydrogenase: leuB (MY533_12745). Then: 4-Methyl-2-oxopentanoate + CO2 <=> (2S)-2-Isopropyl-3-oxosuccinate (R01652). Non-enzymatic.

[Proline metabolism (module M00972, complete in this genome)]
(1) L-Ornithine <=> L-Glutamate 5-semialdehyde. Reaction R00667.
(2) L-Glutamate 5-semialdehyde <=> (S)-1-Pyrroline-5-carboxylate. L-Glutamate 5-semialdehyde <=> (S)-1-Pyrroline-5-carboxylate + H2O (R03314). Non-enzymatic.
(3) (S)-1-Pyrroline-5-carboxylate <=> L-Proline. L-Proline + NAD+ <=> (S)-1-Pyrroline-5-carboxylate + NADH + H+ (R01248, EC 1.5.1.2). Catalysed by pyrroline-5-carboxylate reductase: proC (MY533_12910), proC (MY533_14395). Alternatively: L-Proline + NADP+ <=> (S)-1-Pyrroline-5-carboxylate + NADPH + H+ (R01251, EC 1.5.1.2). Catalysed by pyrroline-5-carboxylate reductase: proC.
(4) L-Proline <=> (S)-1-Pyrroline-5-carboxylate. L-Proline + Quinone <=> (S)-1-Pyrroline-5-carboxylate + Hydroquinone (R01253, EC 1.5.5.2). Catalysed by proline dehydrogenase: MY533_19450.

[Cysteine biosynthesis, serine => cysteine (module M00021, complete in this genome)]
(1) L-Serine <=> O-Acetyl-L-serine. L-Serine + Acetyl-CoA <=> O-Acetyl-L-serine + CoA (R00586, EC 2.3.1.30). Catalysed by serine O-acetyltransferase: cysE (MY533_21460).
(2) O-Acetyl-L-serine + Hydrogen sulfide <=> L-Cysteine. O-Acetyl-L-serine + Hydrogen sulfide <=> L-Cysteine + Acetate (R00897, EC 2.5.1.47). Catalysed by cysteine synthase: cysK (MY533_00445).

[Adenine ribonucleotide biosynthesis, IMP => ADP,ATP (module M00049, complete in this genome)]
(1) IMP <=> N6-(1,2-Dicarboxyethyl)-AMP. Reaction R01135.
(2) N6-(1,2-Dicarboxyethyl)-AMP <=> AMP. N6-(1,2-Dicarboxyethyl)-AMP <=> Fumarate + AMP (R01083, EC 4.3.2.2). Catalysed by adenylosuccinate lyase: purB.
(3) AMP => ADP. Reaction R00127 or R00333.
(4) ADP <=> ATP. ATP + NDP <=> ADP + Nucleoside triphosphate (R00331, EC 2.7.4.6). Catalysed by nucleoside-diphosphate kinase: ndk.

[Valine/isoleucine biosynthesis, pyruvate => valine / 2-oxobutanoate => isoleucine (module M00019, partly present)]
(1) Pyruvate <=> (S)-2-Acetolactate. (S)-2-Acetolactate + CO2 <=> 2 Pyruvate (R00226, EC 2.2.1.6). Catalysed by acetolactate synthase I/II/III large subunit: ilvB (MY533_12765); acetolactate synthase I/III small subunit: ilvN (MY533_12760).
(2) (S)-2-Acetolactate <=> 3-Hydroxy-3-methyl-2-oxobutanoic acid (R05071, EC 1.1.1.86). Catalysed by ketol-acid reductoisomerase: ilvC (MY533_12755).
(3) 3-Hydroxy-3-methyl-2-oxobutanoic acid => (R)-2,3-Dihydroxy-3-methylbutanoate. (R)-2,3-Dihydroxy-3-methylbutanoate + NADP+ <=> 3-Hydroxy-3-methyl-2-oxobutanoic acid + NADPH + H+ (R04440, EC 1.1.1.86). Catalysed by ketol-acid reductoisomerase: ilvC.
Alternative to steps 2-3: (S)-2-Acetolactate => (R)-2,3-Dihydroxy-3-methylbutanoate. (R)-2,3-Dihydroxy-3-methylbutanoate + NADP+ <=> (S)-2-Acetolactate + NADPH + H+ (R04439, EC 1.1.1.86). Catalysed by ketol-acid reductoisomerase: ilvC.
(4) (R)-2,3-Dihydroxy-3-methylbutanoate <=> 3-Methyl-2-oxobutanoic acid. (R)-2,3-Dihydroxy-3-methylbutanoate <=> 3-Methyl-2-oxobutanoic acid + H2O (R04441, EC 4.2.1.9). Catalysed by dihydroxy-acid dehydratase: ilvD (MY533_12770).
(5) 3-Methyl-2-oxobutanoic acid <=> L-Valine. Reaction R01214.
(6) New starting compound: 2-Oxobutanoate <=> (S)-2-Aceto-2-hydroxybutanoate. Pyruvate + 2-Oxobutanoate <=> (S)-2-Aceto-2-hydroxybutanoate + CO2 (R08648, EC 2.2.1.6). Catalysed by acetolactate synthase I/II/III large subunit: ilvB; acetolactate synthase I/III small subunit: ilvN.
(7) (S)-2-Aceto-2-hydroxybutanoate <=> (R)-3-Hydroxy-3-methyl-2-oxopentanoate (R05069, EC 1.1.1.86). Catalysed by ketol-acid reductoisomerase: ilvC.
(8) (R)-3-Hydroxy-3-methyl-2-oxopentanoate => (R)-2,3-Dihydroxy-3-methylpentanoate. (R)-2,3-Dihydroxy-3-methylpentanoate + NADP+ <=> (R)-3-Hydroxy-3-methyl-2-oxopentanoate + NADPH + H+ (R05068, EC 1.1.1.86). Catalysed by ketol-acid reductoisomerase: ilvC.
(9) (R)-2,3-Dihydroxy-3-methylpentanoate <=> (S)-3-Methyl-2-oxopentanoic acid. (R)-2,3-Dihydroxy-3-methylpentanoate <=> (S)-3-Methyl-2-oxopentanoic acid + H2O (R05070, EC 4.2.1.9). Catalysed by dihydroxy-acid dehydratase: ilvD.
(10) (S)-3-Methyl-2-oxopentanoic acid <=> L-Isoleucine. Reaction R02199.

[Tetrahydrofolate biosynthesis, GTP => THF (module M00126, partly present)]
(1) GTP <=> Formamidopyrimidine nucleoside triphosphate. Reaction R00428 (folE), as in step 1 of module M00988.
(2) Formamidopyrimidine nucleoside triphosphate <=> 2,5-Diaminopyrimidine nucleoside triphosphate. Reaction R05046 (folE), as in step 2 of module M00988.
(3) 2,5-Diaminopyrimidine nucleoside triphosphate <=> 2,5-Diamino-6-(5'-triphosphoryl-3',4'-trihydroxy-2'-oxopentyl)-amino-4-oxopyrimidine. Reaction R05048 (folE), as in step 3 of module M00988.
(4) 2,5-Diamino-6-(5'-triphosphoryl-3',4'-trihydroxy-2'-oxopentyl)-amino-4-oxopyrimidine <=> 7,8-Dihydroneopterin 3'-triphosphate. Reaction R04639 (folE), as in step 4 of module M00988.
(5) 7,8-Dihydroneopterin 3'-triphosphate <=> Dihydroneopterin phosphate. Reaction R04638.
(6) Dihydroneopterin phosphate <=> 7,8-Dihydroneopterin. Reaction R04621.
(7) 7,8-Dihydroneopterin <=> 6-(Hydroxymethyl)-7,8-dihydropterin. 7,8-Dihydroneopterin <=> Glycolaldehyde + 6-(Hydroxymethyl)-7,8-dihydropterin (R03504, EC 4.1.2.25). Catalysed by 7,8-dihydroneopterin aldolase/epimerase/oxygenase: folB (MY533_00470).
(8) 6-(Hydroxymethyl)-7,8-dihydropterin <=> 6-Hydroxymethyl-7,8-dihydropterin diphosphate. ATP + 6-(Hydroxymethyl)-7,8-dihydropterin <=> AMP + 6-Hydroxymethyl-7,8-dihydropterin diphosphate (R03503, EC 2.7.6.3). Catalysed by 2-amino-4-hydroxy-6-hydroxymethyldihydropteridine diphosphokinase: folK (MY533_00475).
(9) From the product of step 7: 6-(Hydroxymethyl)-7,8-dihydropterin <=> Dihydropteroate. 6-(Hydroxymethyl)-7,8-dihydropterin + 4-Aminobenzoate <=> Dihydropteroate + H2O (R03066, EC 2.5.1.15). Catalysed by dihydropteroate synthase: folP (MY533_00465).
(10) From the product of step 8: 6-Hydroxymethyl-7,8-dihydropterin diphosphate <=> Dihydropteroate. 6-Hydroxymethyl-7,8-dihydropterin diphosphate + 4-Aminobenzoate <=> Diphosphate + Dihydropteroate (R03067, EC 2.5.1.15). Catalysed by dihydropteroate synthase: folP.
(11) Dihydropteroate <=> Dihydrofolate. ATP + Dihydropteroate + L-Glutamate <=> ADP + Orthophosphate + Dihydrofolate (R02237, EC 6.3.2.12, 6.3.2.17). Catalysed by dihydrofolate synthase / folylpolyglutamate synthase: MY533_15665.
(12) Dihydrofolate <=> Tetrahydrofolate. Reaction R00936 or R00939.

[C5 isoprenoid biosynthesis, non-mevalonate pathway (module M00096, partly present)]
(1) D-Glyceraldehyde 3-phosphate + Pyruvate <=> 1-Deoxy-D-xylulose 5-phosphate. Pyruvate + D-Glyceraldehyde 3-phosphate <=> 1-Deoxy-D-xylulose 5-phosphate + CO2 (R05636, EC 2.2.1.7). Catalysed by 1-deoxy-D-xylulose-5-phosphate synthase: dxs (MY533_13580).
(2) 1-Deoxy-D-xylulose 5-phosphate <=> 2-C-Methyl-D-erythritol 4-phosphate. 2-C-Methyl-D-erythritol 4-phosphate + NADP+ <=> 1-Deoxy-D-xylulose 5-phosphate + NADPH + H+ (R05688, EC 1.1.1.267). Catalysed by 1-deoxy-D-xylulose-5-phosphate reductoisomerase: dxr (MY533_04640).
(3) 2-C-Methyl-D-erythritol 4-phosphate <=> 4-(Cytidine 5'-diphospho)-2-C-methyl-D-erythritol. 2-C-Methyl-D-erythritol 4-phosphate + CTP <=> 4-(Cytidine 5'-diphospho)-2-C-methyl-D-erythritol + Diphosphate (R05633, EC 2.7.7.60). Catalysed by 2-C-methyl-D-erythritol 4-phosphate cytidylyltransferase: ispD (MY533_21485).
(4) 4-(Cytidine 5'-diphospho)-2-C-methyl-D-erythritol <=> 2-Phospho-4-(cytidine 5'-diphospho)-2-C-methyl-D-erythritol. 4-(Cytidine 5'-diphospho)-2-C-methyl-D-erythritol + ATP <=> 2-Phospho-4-(cytidine 5'-diphospho)-2-C-methyl-D-erythritol + ADP (R05634, EC 2.7.1.148). Catalysed by 4-diphosphocytidyl-2-C-methyl-D-erythritol kinase: ispE (MY533_00295).
(5) 2-Phospho-4-(cytidine 5'-diphospho)-2-C-methyl-D-erythritol <=> 2-C-Methyl-D-erythritol 2,4-cyclodiphosphate. 2-Phospho-4-(cytidine 5'-diphospho)-2-C-methyl-D-erythritol <=> 2-C-Methyl-D-erythritol 2,4-cyclodiphosphate + CMP (R05637, EC 4.6.1.12). Catalysed by 2-C-methyl-D-erythritol 2,4-cyclodiphosphate synthase: ispF (MY533_21470).
(6) 2-C-Methyl-D-erythritol 2,4-cyclodiphosphate <=> 1-Hydroxy-2-methyl-2-butenyl 4-diphosphate. 2-C-Methyl-D-erythritol 2,4-cyclodiphosphate + 2 Reduced ferredoxin <=> 1-Hydroxy-2-methyl-2-butenyl 4-diphosphate + H2O + 2 Oxidized ferredoxin (R08689, EC 1.17.7.1). Catalysed by (E)-4-hydroxy-3-methylbut-2-enyl-diphosphate synthase: ispG (MY533_14340). Alternatively: 1-Hydroxy-2-methyl-2-butenyl 4-diphosphate + H2O + Oxidized flavodoxin <=> 2-C-Methyl-D-erythritol 2,4-cyclodiphosphate + Reduced flavodoxin (R10859, EC 1.17.7.3). Catalysed by (E)-4-hydroxy-3-methylbut-2-enyl-diphosphate synthase: ispG.
(7) 1-Hydroxy-2-methyl-2-butenyl 4-diphosphate <=> Isopentenyl diphosphate. Reaction R05884.
(8) Isopentenyl diphosphate <=> Dimethylallyl diphosphate. Reaction R01123.

[Glycolysis (Embden-Meyerhof pathway), glucose => pyruvate (module M00001, partly present)]
(1) alpha-D-Glucose <=> alpha-D-Glucose 6-phosphate. Reaction R01786 or R02189 or R09085.
(2) alpha-D-Glucose 6-phosphate <=> D-Fructose 6-phosphate. Reaction R13199.
(3) D-Fructose 6-phosphate <=> D-Fructose 1,6-bisphosphate. ATP + D-Fructose 6-phosphate <=> ADP + D-Fructose 1,6-bisphosphate (R00756, EC 2.7.1.11). Catalysed by 6-phosphofructokinase 1: pfkA (MY533_16850).
(4) D-Fructose 1,6-bisphosphate <=> Glycerone phosphate + D-Glyceraldehyde 3-phosphate. Reaction R01068.
(5) Glycerone phosphate <=> D-Glyceraldehyde 3-phosphate. Reaction R01015 (tpiA), as in step 6 of module M00003.
(6) D-Glyceraldehyde 3-phosphate <=> 3-Phospho-D-glyceroyl phosphate. Reaction R01061 (gap), as in step 5 of module M00003.
(7) 3-Phospho-D-glyceroyl phosphate <=> 3-Phospho-D-glycerate. Reaction R01512.
(8) 3-Phospho-D-glycerate <=> 2-Phospho-D-glycerate. Reaction R01518 (gpmI), as in step 3 of module M00003.
(9) 2-Phospho-D-glycerate <=> Phosphoenolpyruvate. Reaction R00658 (eno), as in step 2 of module M00003.
(10) Phosphoenolpyruvate <=> Pyruvate. ATP + Pyruvate <=> ADP + Phosphoenolpyruvate (R00200, EC 2.7.1.40). Catalysed by pyruvate kinase: pyk (MY533_16845).

[Pimeloyl-ACP biosynthesis, BioC-BioH pathway, malonyl-ACP => pimeloyl-ACP (module M00572, partly present)]
(1) Malonyl-[acyl-carrier protein] <=> Malonyl-[acp] methyl ester. Reaction R09543.
(2) Malonyl-[acp] methyl ester <=> 3-Ketoglutaryl-[acp] methyl ester. Malonyl-[acp] methyl ester + Malonyl-[acyl-carrier protein] <=> 3-Ketoglutaryl-[acp] methyl ester + CO2 + Acyl-carrier protein (R10115, EC 2.3.1.179). Catalysed by 3-oxoacyl-[acyl-carrier-protein] synthase II: fabF.
(3) 3-Ketoglutaryl-[acp] methyl ester <=> 3-Hydroxyglutaryl-[acp] methyl ester. 3-Ketoglutaryl-[acp] methyl ester + NADPH + H+ <=> 3-Hydroxyglutaryl-[acp] methyl ester + NADP+ (R10116, EC 1.1.1.100). Catalysed by 3-oxoacyl-[acyl-carrier protein] reductase: MY533_03580.
(4) 3-Hydroxyglutaryl-[acp] methyl ester <=> Enoylglutaryl-[acp] methyl ester. 3-Hydroxyglutaryl-[acp] methyl ester <=> Enoylglutaryl-[acp] methyl ester + H2O (R10117, EC 4.2.1.59). Catalysed by 3-hydroxyacyl-[acyl-carrier-protein] dehydratase: fabZ.
(5) Enoylglutaryl-[acp] methyl ester <=> Glutaryl-[acp] methyl ester. Reaction R10118.
(6) Glutaryl-[acp] methyl ester <=> 3-Ketopimeloyl-[acp] methyl ester. Glutaryl-[acp] methyl ester + Malonyl-[acyl-carrier protein] <=> 3-Ketopimeloyl-[acp] methyl ester + CO2 + Acyl-carrier protein (R10119, EC 2.3.1.179). Catalysed by 3-oxoacyl-[acyl-carrier-protein] synthase II: fabF.
(7) 3-Ketopimeloyl-[acp] methyl ester <=> 3-Hydroxypimeloyl-[acp] methyl ester. 3-Ketopimeloyl-[acp] methyl ester + NADPH + H+ <=> 3-Hydroxypimeloyl-[acp] methyl ester + NADP+ (R10120, EC 1.1.1.100). Catalysed by 3-oxoacyl-[acyl-carrier protein] reductase: MY533_03580.
(8) 3-Hydroxypimeloyl-[acp] methyl ester <=> Enoylpimeloyl-[acp] methyl ester. 3-Hydroxypimeloyl-[acp] methyl ester <=> Enoylpimeloyl-[acp] methyl ester + H2O (R10121, EC 4.2.1.59). Catalysed by 3-hydroxyacyl-[acyl-carrier-protein] dehydratase: fabZ.
(9) Enoylpimeloyl-[acp] methyl ester <=> Pimeloyl-[acyl-carrier protein] methyl ester. Reaction R10122.
(10) Pimeloyl-[acyl-carrier protein] methyl ester <=> Pimeloyl-[acyl-carrier protein]. Reaction R09725.

[Thiamine biosynthesis, prokaryotes, AIR (+ DXP/glycine) => TMP/TPP (module M00895, partly present)]
(1) Sulfur-carrier protein <=> Adenylyl-[sulfur-carrier protein]. Reaction R07459.
(2) Adenylyl-[sulfur-carrier protein] <=> Thiocarboxy-[sulfur-carrier protein]. [Enzyme]-S-sulfanylcysteine + Adenylyl-[sulfur-carrier protein] + Reduced acceptor <=> AMP + Thiocarboxy-[sulfur-carrier protein] + [Enzyme]-cysteine + Acceptor (R07461, EC 2.8.1.4). Catalysed by tRNA uracil 4-sulfurtransferase: thiI (MY533_16955).
(3) New starting compound: Glycine <=> Iminoglycine. Glycine + Oxygen <=> Iminoglycine + Hydrogen peroxide (R07463, EC 1.4.3.19). Catalysed by glycine oxidase: thiO (MY533_09200).
(4) 1-Deoxy-D-xylulose 5-phosphate + Iminoglycine + Thiocarboxy-[sulfur-carrier protein] <=> 2-[(2R,5Z)-2-Carboxy-4-methylthiazol-5(2H)-ylidene]ethyl phosphate. Reaction R10247.
(5) 2-[(2R,5Z)-2-Carboxy-4-methylthiazol-5(2H)-ylidene]ethyl phosphate <=> 2-(2-Carboxy-4-methylthiazol-5-yl)ethyl phosphate (R09977, EC 5.3.99.10). Catalysed by thiazole tautomerase (transcriptional regulator TenI): tenI (MY533_09205).
(6) New starting compound: Aminoimidazole ribotide <=> 4-Amino-2-methyl-5-(phosphooxymethyl)pyrimidine. Aminoimidazole ribotide + S-Adenosyl-L-methionine <=> 4-Amino-2-methyl-5-(phosphooxymethyl)pyrimidine + 5'-Deoxyadenosine + L-Methionine + Formate + CO (R03472, EC 4.1.99.17). Catalysed by phosphomethylpyrimidine synthase: thiC (MY533_00855).
(7) 4-Amino-2-methyl-5-(phosphooxymethyl)pyrimidine <=> 4-Amino-5-hydroxymethyl-2-methylpyrimidine diphosphate. Reaction R04509 (thiD), as in step 3 of module M00899.
(8) 4-Amino-5-hydroxymethyl-2-methylpyrimidine diphosphate + 2-(2-Carboxy-4-methylthiazol-5-yl)ethyl phosphate <=> Thiamin monophosphate. 4-Amino-5-hydroxymethyl-2-methylpyrimidine diphosphate + 2-(2-Carboxy-4-methylthiazol-5-yl)ethyl phosphate <=> Thiamin monophosphate + Diphosphate + CO2 (R10712, EC 2.5.1.3). Catalysed by thiamine-phosphate pyrophosphorylase: thiE.
(9) Thiamin monophosphate <=> Thiamin diphosphate. Reaction R00617.

[Menaquinone biosynthesis, chorismate (+ polyprenyl-PP) => menaquinol (module M00116, partly present)]
(1) Chorismate <=> Isochorismate. Reaction R01717.
(2) Isochorismate <=> 2-Succinyl-5-enolpyruvyl-6-hydroxy-3-cyclohexene-1-carboxylate. Isochorismate + 2-Oxoglutarate <=> 2-Succinyl-5-enolpyruvyl-6-hydroxy-3-cyclohexene-1-carboxylate + CO2 (R08165, EC 2.2.1.9). Catalysed by 2-succinyl-5-enolpyruvyl-6-hydroxy-3-cyclohexene-1-carboxylate synthase: menD (MY533_17365).
(3) 2-Succinyl-5-enolpyruvyl-6-hydroxy-3-cyclohexene-1-carboxylate <=> (1R,6R)-6-Hydroxy-2-succinylcyclohexa-2,4-diene-1-carboxylate. 2-Succinyl-5-enolpyruvyl-6-hydroxy-3-cyclohexene-1-carboxylate <=> (1R,6R)-6-Hydroxy-2-succinylcyclohexa-2,4-diene-1-carboxylate + Pyruvate (R08166, EC 4.2.99.20). Catalysed by 2-succinyl-6-hydroxy-2,4-cyclohexadiene-1-carboxylate synthase: menH (MY533_17360).
(4) (1R,6R)-6-Hydroxy-2-succinylcyclohexa-2,4-diene-1-carboxylate <=> 2-Succinylbenzoate. 2-Succinylbenzoate + H2O <=> (1R,6R)-6-Hydroxy-2-succinylcyclohexa-2,4-diene-1-carboxylate (R04031, EC 4.2.1.113). Catalysed by o-succinylbenzoate synthase: menC (MY533_01415), menC (MY533_06290), menC (MY533_20080).
(5) 2-Succinylbenzoate <=> 2-Succinylbenzoyl-CoA. ATP + 2-Succinylbenzoate + CoA <=> AMP + Diphosphate + 2-Succinylbenzoyl-CoA (R04030, EC 6.2.1.26). Catalysed by o-succinylbenzoate---CoA ligase: MY533_17350.
(6) 2-Succinylbenzoyl-CoA <=> 1,4-Dihydroxy-2-naphthoyl-CoA. 2-Succinylbenzoyl-CoA <=> 1,4-Dihydroxy-2-naphthoyl-CoA + H2O (R07263, EC 4.1.3.36). Catalysed by naphthoate synthase: menB (MY533_17355).
(7) 1,4-Dihydroxy-2-naphthoyl-CoA <=> 1,4-Dihydroxy-2-naphthoate. Reaction R07262.
(8) 1,4-Dihydroxy-2-naphthoate + all-trans-Polyprenyl diphosphate <=> Demethylmenaquinol. Reaction R10757.
(9) Demethylmenaquinol <=> Menaquinol. Reaction R09736.

[Deoxyribonucleotide biosynthesis, ADP/GDP/CDP/UDP => dATP/dGTP/dCTP/dUTP (module M00053, partly present)]
(1) ADP <=> dADP. Reaction R02017.
(2) dADP <=> dATP. ATP + dADP <=> ADP + dATP (R01137, EC 2.7.4.6). Catalysed by nucleoside-diphosphate kinase: ndk.
(3) New starting compound: GDP <=> dGDP. Reaction R02019.
(4) dGDP <=> dGTP. ATP + dGDP <=> ADP + dGTP (R01857, EC 2.7.4.6). Catalysed by nucleoside-diphosphate kinase: ndk.
(5) New starting compound: CDP <=> dCDP. Reaction R02024.
(6) dCDP <=> dCTP. ATP + dCDP <=> ADP + dCTP (R02326, EC 2.7.4.6). Catalysed by nucleoside-diphosphate kinase: ndk.
(7) New starting compound: UDP <=> dUDP. Reaction R02018.
(8) dUDP <=> dUTP. ATP + dUDP <=> ADP + dUTP (R02331, EC 2.7.4.6). Catalysed by nucleoside-diphosphate kinase: ndk.

[NAD biosynthesis, aspartate => quinolinate => NAD (module M00115, partly present)]
(1) L-Aspartate <=> Iminoaspartate. L-Aspartate + Oxygen <=> Iminoaspartate + Hydrogen peroxide (R00481, EC 1.4.3.16). Catalysed by L-aspartate oxidase: nadB (MY533_17520).
(2) Iminoaspartate <=> Quinolinate. Quinolinate + 2 H2O + Orthophosphate <=> Iminoaspartate + Glycerone phosphate (R04292, EC 2.5.1.72). Catalysed by quinolinate synthase: nadA (MY533_17530).
(3) Quinolinate <=> Nicotinate D-ribonucleotide. Nicotinate D-ribonucleotide + Diphosphate + CO2 <=> Quinolinate + 5-Phospho-alpha-D-ribose 1-diphosphate (R03348, EC 2.4.2.19). Catalysed by nicotinate-nucleotide pyrophosphorylase (carboxylating): nadC (MY533_17525).
(4) Nicotinate D-ribonucleotide <=> Deamino-NAD+. Reaction R03005.
(5) Deamino-NAD+ <=> NAD+. ATP + Deamino-NAD+ + Ammonia <=> AMP + Diphosphate + NAD+ (R00189, EC 6.3.1.5). Catalysed by NAD+ synthase: nadE (MY533_19415).

[Glycine cleavage system (module M00621, partly present)]
(1) Glycine + Lipoylprotein <=> [Protein]-S8-aminomethyldihydrolipoyllysine + CO2 (R03425, EC 1.4.4.2). Catalysed by glycine cleavage system P protein (glycine dehydrogenase) subunit 1: gcvPA (MY533_14110).
(2) [Protein]-S8-aminomethyldihydrolipoyllysine + Tetrahydrofolate <=> Dihydrolipoylprotein + 5,10-Methylenetetrahydrofolate + Ammonia (R04125, EC 2.1.2.10). Catalysed by glycine cleavage system T protein (aminomethyltransferase): gcvT (MY533_14115).
(3) Dihydrolipoylprotein <=> Lipoylprotein. Dihydrolipoylprotein + NAD+ <=> Lipoylprotein + NADH + H+ (R03815, EC 1.8.1.4). Catalysed by dihydrolipoyl dehydrogenase: lpdA.
(4) From the substrate of step 2: Glycine + Tetrahydrofolate <=> Ammonia + 5,10-Methylenetetrahydrofolate. Glycine + Tetrahydrofolate + NAD+ <=> 5,10-Methylenetetrahydrofolate + Ammonia + CO2 + NADH + H+ (R01221, EC 1.4.1.27). Catalysed by glycine cleavage system P protein (glycine dehydrogenase) subunit 1: gcvPA; dihydrolipoyl dehydrogenase: lpdA; glycine cleavage system T protein (aminomethyltransferase): gcvT; glycine cleavage system H protein: gcvH (MY533_18055).

[Siroheme biosynthesis, glutamyl-tRNA => siroheme (module M00846, partly present)]
(1) L-Glutamyl-tRNA(Glu) <=> (S)-4-Amino-5-oxopentanoate. L-Glutamyl-tRNA(Glu) + NADPH + H+ <=> (S)-4-Amino-5-oxopentanoate + tRNA(Glu) + NADP+ (R04109, EC 1.2.1.70). Catalysed by glutamyl-tRNA reductase: hemA (MY533_15715).
(2) (S)-4-Amino-5-oxopentanoate <=> 5-Aminolevulinate. Reaction R02272.
(3) 5-Aminolevulinate <=> Porphobilinogen. 2 5-Aminolevulinate <=> Porphobilinogen + 2 H2O (R00036, EC 4.2.1.24). Catalysed by porphobilinogen synthase: hemB (MY533_15695).
(4) Porphobilinogen <=> Hydroxymethylbilane. 4 Porphobilinogen + H2O <=> Hydroxymethylbilane + 4 Ammonia (R00084, EC 2.5.1.61). Catalysed by hydroxymethylbilane synthase: hemC (MY533_15705).
(5) Hydroxymethylbilane <=> Uroporphyrinogen III. Reaction R03165.
(6) Uroporphyrinogen III <=> Precorrin 2. 2 S-Adenosyl-L-methionine + Uroporphyrinogen III <=> 2 S-Adenosyl-L-homocysteine + Precorrin 2 (R03194, EC 2.1.1.107). Catalysed by uroporphyrin-III C-methyltransferase: cobA (MY533_13055), cobA (MY533_17770).
(7) Precorrin 2 <=> Sirohydrochlorin. Reaction R03947.
(8) Sirohydrochlorin <=> Siroheme. Reaction R02864.

[Phenylalanine biosynthesis, chorismate => phenylpyruvate => phenylalanine (module M00024, partly present)]
(1) Chorismate <=> Prephenate (R01715, EC 5.4.99.5). Catalysed by chorismate mutase: aroH (MY533_06585).
(2) Prephenate <=> Phenylpyruvate. Prephenate <=> Phenylpyruvate + H2O + CO2 (R01373, EC 4.2.1.51). Catalysed by prephenate dehydratase: pheA (MY533_15575).
(3) Phenylpyruvate <=> L-Phenylalanine. L-Phenylalanine + 2-Oxoglutarate <=> Phenylpyruvate + L-Glutamate (R00694, EC 2.6.1.9). Catalysed by histidinol-phosphate aminotransferase: hisC (MY533_06590).

[Pyrimidine ribonucleotide biosynthesis, UMP => UDP/UTP,CDP/CTP (module M00052, partly present)]
(1) UMP <=> UDP. ATP + UMP <=> ADP + UDP (R00158, EC 2.7.4.22). Catalysed by uridylate kinase: pyrH (MY533_04620).
